AGORA 1.03 Pseudoflavonifractor capillosus strain ATCC 29799: Nucleotide salvage pathway
Organism: Pseudoflavonifractor capillosus strain ATCC 29799
3 reactions and 2 genes.

1. Guanine Phosphoribosyltransferase (GUAPRT), EC 2.4.2.22, 2.4.2.7, 2.4.2.8
   Guanine + 5-Phospho-alpha-D-ribose 1-diphosphate => GMP + Diphosphate  (cytosol)
   Genes: 411467.6.peg.2485

2. Hypoxanthine Phosphoribosyltransferase (Hypoxanthine) (HXPRT), EC 2.4.2.8
   Hypoxanthine + 5-Phospho-alpha-D-ribose 1-diphosphate => IMP + Diphosphate  (cytosol)
   Genes: 411467.6.peg.2485

3. uracil phosphoribosyltransferase (UPPRT), EC 2.4.2.9
   5-Phospho-alpha-D-ribose 1-diphosphate + uracil => Diphosphate + UMP  (cytosol)
   Genes: 411467.6.peg.2930

Genes: 411467.6.peg.2485, 411467.6.peg.2930